cholesterol degradation to androstenedione II (cholesterol dehydrogenase) in an organism or community that the file does not name
Subsystem of GCA_900475675.1 (dienerlab/2026_strain_course), a genome-scale metabolic model of an organism or community that the file does not name. It holds 19 reactions.

reaction | equation | compartment | EC | gene rule | PMID
Succinyl-CoA:acetyl-CoA C-acyltransferase | CoA + 3-Oxoadipyl-CoA => Acetyl-CoA + Succinyl-CoA | cytosol | 2.3.1.16, 2.3.1.9 | - | -
acetyl-CoA:propanoyl-CoA 2-C-acetyltransferase | Acetyl-CoA + Propionyl-CoA <=> CoA + 2-Methylacetoacetyl-CoA | cytosol | 2.3.1.16, 2.3.1.9 | - | -
butanoyl-CoA:acetyl-CoA C-butanoyltransferase | Acetyl-CoA + Butyryl-CoA <=> CoA + 3-Oxohexanoyl-CoA | cytosol | 2.3.1.16, 2.3.1.9 | - | -
Octanoyl-CoA:acetyl-CoA C-acyltransferase | Acetyl-CoA + Octanoyl-CoA <=> CoA + 3-Oxodecanoyl-CoA | cytosol | 2.3.1.16, 2.3.1.9 | - | -
myristoyl-CoA:acetylCoA C-myristoyltransferase | Acetyl-CoA + Myristoyl-CoA <=> CoA + 3-Oxopalmitoyl-CoA | cytosol | 2.3.1.16, 2.3.1.9 | - | -
Decanoyl-CoA:acetyl-CoA C-acyltransferase | Acetyl-CoA + Decanoyl-CoA <=> CoA + 3-Oxododecanoyl-CoA | cytosol | 2.3.1.16, 2.3.1.9 | - | -
Hexanoyl-CoA:acetyl-CoA C-acyltransferase | Acetyl-CoA + Hexanoyl-CoA <=> CoA + 3-Oxooctanoyl-CoA | cytosol | 2.3.1.16, 2.3.1.9 | - | -
rxn03796 | CoA + Benzoyl acetyl-CoA <=> H+ + Acetyl-CoA + Benzoyl-CoA | cytosol | 2.3.1.16, 2.3.1.9 | - | -
Acyl-CoA:acetyl-CoA C-acyltransferase | Acetyl-CoA + Acyl-CoA <=> CoA + 3-Oxoacyl-CoA | cytosol | 2.3.1.16, 2.3.1.9 | - | -
Lauroyl-CoA:acetyl-CoA C-acyltransferase | Acetyl-CoA + Lauroyl-CoA <=> CoA + 3-Oxotetradecanoyl-CoA | cytosol | 2.3.1.16, 2.3.1.9 | - | -
rxn07681 | Acetyl-CoA + OPC6-CoA <=> CoA + 3-Oxo-OPC8-CoA | cytosol | 2.3.1.16, 2.3.1.9 | - | -
rxn07685 | Acetyl-CoA + OPC4-CoA <=> CoA + 3-Oxo-OPC6-CoA | cytosol | 2.3.1.16, 2.3.1.9 | - | -
rxn07689 | Acetyl-CoA + (+)-7-Isojasmonic acid CoA <=> CoA + 3-Oxo-OPC4-CoA | cytosol | 2.3.1.16, 2.3.1.9 | - | -
rxn07727 | Acetyl-CoA + (4Z,7Z,10Z,13Z,16Z,19Z)-Docosahexaenoyl-CoA <=> CoA + (6Z,9Z,12Z,15Z,18Z,21Z)-3-Oxotetracosahexa-6,9,12,15,18,21-enoyl-CoA | cytosol | 2.3.1.16, 2.3.1.9 | - | -
rxn07743 | Acetyl-CoA + (4Z,7Z,10Z,13Z,16Z)-Docosapentaenoyl-CoA <=> CoA + (6Z,9Z,12Z,15Z,18Z)-3-Oxotetracosapenta-6,9,12,15,18-enoyl-CoA | cytosol | 2.3.1.16, 2.3.1.9 | - | -
7-methyl-3-oxo-6-octenoyl-CoA:acetyl-CoA C-acyltransferase | CoA + 7-Methyl-3-oxo-6-octenoyl-CoA <=> Acetyl-CoA + 5-Methylhex-4-enoyl-CoA | cytosol | 2.3.1.16, 2.3.1.9 | - | -
3-methylcrotonyl-CoA:acetyl-CoA C-acyltransferase | CoA + 5-Methyl-3-oxo-4-hexenoyl-CoA <=> H+ + Acetyl-CoA + Dimethylacryloyl-CoA | cytosol | 2.3.1.16, 2.3.1.9 | - | -
acetyl-CoA C-acyltransferase, putative / 3-ketoacyl-CoA thiolase, putative | CoA + 3alpha,7alpha-Dihydroxy-5beta-24-oxocholestanoyl-CoA => Propionyl-CoA + Chenodeoxyglycocholoyl-CoA | cytosol | 2.3.1.16, 2.3.1.9 | - | -
3-ketoacyl-CoA thiolase | CoA + 3-Oxostearoyl-CoA => H+ + Acetyl-CoA + Palmitoyl-CoA | cytosol | 2.3.1.16, 2.3.1.9 | - | -